One subsystem of output_pathwaytools_LF82 (PaulineGHG/aucomana), a genome-scale metabolic model of an organism or community that the file does not name: 4 reactions and 4 genes.

1. 3,4-dihydroxy-2-butanone 4-phosphate synthase
   D-ribulose 5-phosphate → formate + H+ + 1-deoxy-L-glycero-tetrulose 4-phosphate  (cytosol)
   Genes: LF82_1878

2. 6,7-dimethyl-8-ribityllumazine synthase
   5-amino-6-(D-ribitylamino)uracil + 1-deoxy-L-glycero-tetrulose 4-phosphate → H+ + 6,7-dimethyl-8-(1-D-ribityl)lumazine + phosphate + 2 H2O  (cytosol)
   Genes: LF82_1881

3. riboflavin synthase alpha chain
   H+ + 2 6,7-dimethyl-8-(1-D-ribityl)lumazine → 5-amino-6-(D-ribitylamino)uracil + riboflavin  (cytosol)
   Genes: LF82_1879

4. GTP cyclohydrolase-2
   3 H2O + GTP → 2 H+ + diphosphate + 2,5-diamino-6-(5-phospho-D-ribosylamino)pyrimidin-4(3H)-one + formate  (cytosol)
   Genes: LF82_1877

Subsystem: flavin biosynthesis I (bacteria and plants)